D-Glutamine and D-glutamate metabolism in Natronobacterium gregoryi (strain ATCC 43098 / CCM 3738 / NCIMB 2189 / SP2)
Subsystem of Path2Models BMID000000142091, a genome-scale metabolic model of Natronobacterium gregoryi (strain ATCC 43098 / CCM 3738 / NCIMB 2189 / SP2). It holds 3 reactions and 7 genes.
The model assigns no subsystems; reactions are grouped by the KEGG pathway of their KEGG reaction, so a group may be only a fragment of its pathway. Arrows are two-way because the pipeline did not curate directions.

reaction | equation | compartment | EC | gene rule | PMID
MNXR32746_i: L-Glutamine amidohydrolase | H2O + L-glutamine zwitterion <-> NH4(+) + L-glutamate | intracellular | 1.4.1.13, 1.4.7.1, 3.5.1.2, 3.5.1.38, 4.3.3.6, 6.3.5.4, 6.3.5.5 | NATGR_RS11415 or glnA | -
MNXR32818_i: L-glutamate:NAD+ oxidoreductase (deaminating) | H2O + NAD(+) + L-glutamate <-> H(+) + NADH(2-) + NH4(+) + 2-oxoglutarate | intracellular | 1.4.1.2, 1.4.1.3, 1.4.1.4 | NATGR_RS02790 or gdhB or NATGR_RS04205 or NATGR_RS14280 or gltB | -
MNXR33333_i: L-Glutamate:NADP+ oxidoreductase (deaminating) | H2O + NADP(+) + L-glutamate <-> H(+) + NH4(+) + 2-oxoglutarate + NADPH | intracellular | 1.4.1.13, 1.4.1.2, 1.4.1.3, 1.4.1.4 | NATGR_RS02790 or gdhB or NATGR_RS04205 or NATGR_RS14280 or gltB | -